Cysteine and methionine metabolism in Acetobacter pasteurianus IFO 3283-22
Subsystem of Path2Models BMID000000141614, a genome-scale metabolic model of Acetobacter pasteurianus IFO 3283-22. It holds 32 reactions and 27 genes.
The model assigns no subsystems; reactions are grouped by the KEGG pathway of their KEGG reaction, so a group may be only a fragment of its pathway. Arrows are two-way because the pipeline did not curate directions.

- ATP + L-aspartate(1-) ⇌ 4-phosphonato-L-aspartic acid(2-) + ADP in the intracellular. ATP:L-aspartate 4-phosphotransferase (EC 2.7.2.4), encoded by APA22_11270. KEGG R00480.
- H(+) + 4-phosphonato-L-aspartic acid(2-) + NADPH ⇌ L-aspartate 4-semialdehyde + NADP(+) + phosphate in the intracellular. L-Aspartate-4-semialdehyde:NADP+ oxidoreductase (phosphorylating) (EC 1.2.1.11), encoded by APA22_00300. KEGG R02291.
- H(+) + NADH(2-) + L-aspartate 4-semialdehyde ⇌ L-homoserine zwitterion + NAD(+) in the intracellular. L-Homoserine:NAD+ oxidoreductase (EC 1.1.1.3), encoded by APA22_21340. KEGG R01773.
- H(+) + L-aspartate 4-semialdehyde + NADPH ⇌ L-homoserine zwitterion + NADP(+) in the intracellular. L-homoserine:NADP+ oxidoreductase (EC 1.1.1.3), encoded by APA22_21340. KEGG R01775.
- CoA + O-acetyl-L-homoserine zwitterion ⇌ acetyl-CoA(4-) + L-homoserine zwitterion in the intracellular. Acetyl-CoA:L-homoserine O-acetyltransferase (EC 2.3.1.31), encoded by APA22_06370. KEGG R01776.
- CoA + O-acetyl-L-serine zwitterion ⇌ acetyl-CoA(4-) + L-serine in the intracellular. acetyl-CoA:L-serine O-acetyltransferase (EC 2.3.1.30), encoded by APA22_17720. KEGG R00586.
- H2O + 5-(methylsulfanyl)-2,3-dioxopentyl phosphate(2-) ⇌ S-methyl-5-thio-D-ribulose 1-phosphate(2-) in the intracellular. S-methyl-5-thio-D-ribulose-1-phosphate hydro-lyase (EC 4.2.1.109), encoded by APA22_07340. KEGG R07392.
- S-methyl-5-thio-alpha-D-ribose 1-phosphate(2-) ⇌ S-methyl-5-thio-D-ribulose 1-phosphate(2-) in the intracellular. 5-Methylthio-5-deoxy-D-ribose-1-phosphate ketol-isomerase (EC 5.3.1.23), encoded by APA22_22670. KEGG R04420.
- adenine + S-methyl-5-thio-alpha-D-ribose 1-phosphate(2-) ⇌ 5'-S-methyl-5'-thioadenosine + phosphate in the intracellular. S-methyl-5'-thioadenosine:phosphate S-methyl-5-thio-alpha-D-ribosyl-transferase (EC 2.4.2.28), encoded by APA22_08090. KEGG R01402.
- H(+) + spermidine(3+) + 5'-S-methyl-5'-thioadenosine ⇌ putrescine + S-adenosylmethioninaminium in the intracellular. S-adenosylmethioninamine:putrescine 3-aminopropyltransferase (EC 2.5.1.16), encoded by APA22_24250. KEGG R01920.
- H(+) + S-adenosyl-L-methionine ⇌ CO(2) + S-adenosylmethioninaminium in the intracellular. S-adenosyl-L-methionine carboxy-lyase [(5-deoxy-5-adenosyl)(3-aminopropyl)methylsulfonium-forming] (EC 4.1.1.50), encoded by APA22_24260. KEGG R00178.
- H(+) + 5'-S-methyl-5'-thioadenosine + spermine(4+) ⇌ spermidine(3+) + S-adenosylmethioninaminium in the intracellular. S-adenosylmethioninamine:spermidine 3-aminopropyltransferase (EC 2.5.1.16, 2.5.1.22), encoded by APA22_24250. KEGG R02869.
- H2O + L-cystathionine dizwitterion ⇌ homocysteine zwitterion + NH4(+) + pyruvate in the intracellular. L-cystathionine L-homocysteine-lyase (deaminating; pyruvate-forming) (EC 4.4.1.8), encoded by APA22_11930. KEGG R01286.
- O-succinyl-L-homoserinate(1-) + hydrogen sulfide ⇌ homocysteine zwitterion + succinate(2-) in the intracellular. O4-succinyl-L-homoserine:hydrogen sulfide S-(3-amino-3-carboxypropyl)transferase (EC 2.5.1.-, 2.5.1.48, 4.2.99.9), encoded by APA22_18390. KEGG R01288.
- L-methionine zwitterion + (6S)-5,6,7,8-tetrahydrofolate ⇌ homocysteine zwitterion + 5-methyltetrahydrofolate(2-) in the intracellular. 5-Methyltetrahydrofolate:L-homocysteine S-methyltransferase (EC 2.1.1.13, 2.1.1.14), encoded by APA22_24490 or APA22_42270. KEGG R00946.
- homocysteine zwitterion + 5-methyltetrahydropteroyltri-L-glutamate(4-) ⇌ tetrahydropteroyltri-L-glutamate(4-) + L-methionine zwitterion in the intracellular. 5-Methyltetrahydropteroyltri-L-glutamate:L-homocysteine S-methyltransferase (EC 2.1.1.14), encoded by APA22_42270 or APA22_24490. KEGG R04405.
- H2O + ATP + L-methionine zwitterion ⇌ diphosphate(3-) + S-adenosyl-L-methionine + phosphate in the intracellular. ATP:L-methionine S-adenosyltransferase (EC 2.5.1.6), encoded by APA22_02930. KEGG R00177.
- H(+) + S-adenosyl-L-homocysteine + L-methionine zwitterion ⇌ homocysteine zwitterion + S-adenosyl-L-methionine in the intracellular. S-Adenosyl-L-methionine:L-homocysteine S-methyltransferase (EC 2.1.1.-, 2.1.1.10), encoded by APA22_24490 or APA22_42270. KEGG R00650.
- S-adenosyl-L-homocysteine + H2O ⇌ homocysteine zwitterion + adenosine in the intracellular. S-Adenosyl-L-homocysteine hydrolase (EC 3.3.1.1), encoded by APA22_07710. KEGG R00192.
- homocysteine zwitterion + betaine ⇌ N,N-dimethylglycine zwitterion + L-methionine zwitterion in the intracellular. Trimethylaminoacetate:L-homosysteine S-methyltransferase (EC 2.1.1.5), encoded by APA22_24490 or APA22_42270. KEGG R02821.
- H2O + L-cystine zwitterion ⇌ NH4(+) + pyruvate + 3-disulfanyl-L-alanine zwitterion in the intracellular. L-Cystine L-Cysteine-lyase (deaminating) (EC 4.4.1.1, 4.4.1.8), encoded by APA22_11930. KEGG R02408.
- H2O + L-cysteine zwitterion ⇌ H(+) + NH4(+) + pyruvate + hydrogen sulfide in the intracellular. L-Cysteine hydrogen-sulfide-lyase (deaminating; pyruvate-forming) (EC 4.1.99.1, 4.4.1.1, 4.4.1.8), encoded by APA22_11930. KEGG R00782.
- acetate + L-cysteine zwitterion ⇌ O-acetyl-L-serine zwitterion + hydrogen sulfide in the intracellular. O3-acetyl-L-serine:hydrogen-sulfide 2-amino-2-carboxyethyltransferase (EC 2.5.1.47, 2.5.1.49, 2.5.1.65, 4.2.99.8), encoded by APA22_07480 or APA22_22700. KEGG R00897.
- pyruvate + trioxidosulfanidosulfate(1-) ⇌ 3-mercaptopyruvate + HSO(3)(-) in the intracellular. 3-Mercaptopyruvate:cyanide sulfurtransferase (EC 2.8.1.2), encoded by APA22_03780 or APA22_11940. KEGG R03105.
- 2-oxoglutarate + L-cysteine zwitterion ⇌ 3-mercaptopyruvate + glutamate(1-) in the intracellular. L-cysteine:2-oxoglutarate aminotransferase (EC 2.6.1.1), encoded by APA22_19530 or APA22_19540 or APA22_20750. KEGG R00896.
- 2-oxoglutarate + L-cysteine zwitterion ⇌ 3-mercaptopyruvate + L-glutamate in the intracellular. L-Cysteine:2-oxoglutarate aminotransferase (EC 2.6.1.1, 2.6.1.3), encoded by APA22_19530 or APA22_19540 or APA22_20750. KEGG R00895.
- 2-oxoglutarate + L-cysteate(1-) ⇌ 3-sulfonatopyruvate(2-) + L-glutamate in the intracellular. L-cysteate:2-oxoglutarate aminotransferase (EC 2.6.1.1), encoded by APA22_19530 or APA22_19540 or APA22_20750. KEGG R02433.
- 2-oxoglutarate + 3-sulfino-L-alanine ⇌ 3-sulfinyl-pyruvate + L-glutamate in the intracellular. 3-sulfino-L-alanine:2-oxoglutarate aminotransferase (EC 2.6.1.-, 2.6.1.1), encoded by APA22_19530 or APA22_19540 or APA22_20750. KEGG R02619.
- H2O + 5-(methylsulfanyl)-2,3-dioxopentyl phosphate(2-) ⇌ H(+) + 1,2-dihydroxy-3-keto-5-methylthiopentene + phosphate in the intracellular. 2-hydroxy-5-(methylthio)-3-oxopent-1-enyl phosphate phosphohydrolase (EC 3.1.3.77, 3.1.3.87), encoded by APA22_07360. KEGG R07394, R07395.
- H(+) + 4-methylthio-2-oxobutanoate + formate ⇌ dioxygen + 1,2-dihydroxy-3-keto-5-methylthiopentene in the intracellular. 1,2-dihydroxy-5-(methylthio)pent-1-en-3-one:oxygen oxidoreductase (formate-forming) (EC 1.13.11.54), encoded by APA22_07350. KEGG R07364.
- H(+) + dioxygen + 1,2-dihydroxy-3-keto-5-methylthiopentene ⇌ H(+) + 3-(methylthio)propionate + carbon monoxide(1+) + formate in the intracellular. 1,2-dihydroxy-5-(methylthio)pent-1-en-3-one:oxygen oxidoreductase (formate- and CO-forming) (EC 1.13.11.53), encoded by APA22_07350. KEGG R07363.
- H(+) + 3-sulfino-L-alanine ⇌ L-alanine zwitterion + sulfur dioxide in the intracellular. 3-Sulfino-L-alanine 4-carboxy-lyase (EC 4.1.1.12), encoded by APA22_04430 or APA22_15490. KEGG R00863.